One subsystem of bin28_SPAdes_re-assembly_contigs.fa_assembly.RAST.mdl (vicru93/Community-scale-metabolic-modelling-in-AD), a genome-scale metabolic model of an organism or community that the file does not name: 3 reactions and 6 genes.
The model file names no subsystems; reactions are grouped by the subsystem or pathway that their identifiers have in BiGG, VMH, KEGG or MetaCyc, so a group may be only a fragment of its pathway.

1. L-aspartate 1-carboxy-lyase (beta-alanine-forming), EC 4.1.1.15, 4.1.1.11
   L-Aspartate + H+ => CO2 + beta-Alanine  (cytosol)
   Genes: bin28_SPAdes_re-assembly_contigs.fa_assembly.RAST.CDS.2993 and bin28_SPAdes_re-assembly_contigs.fa_assembly.RAST.CDS.2993_mRNA

2. 3-aminopropanal:NAD+ oxidoreductase, EC 1.2.1.-, 1.2.1.3, 1.2.1.5, 1.2.1.19
   NADH + 2 H+ + beta-Alanine <=> H2O + NAD + 3-Aminopropanal  (cytosol)
   Genes: bin28_SPAdes_re-assembly_contigs.fa_assembly.RAST.CDS.1602 and bin28_SPAdes_re-assembly_contigs.fa_assembly.RAST.CDS.1602_mRNA

3. (R)-Pantoate:beta-alanine ligase (AMP-forming), EC 6.3.2.1
   ATP + beta-Alanine + Pantoate => PPi + AMP + 2 H+ + PAN  (cytosol)
   Genes: bin28_SPAdes_re-assembly_contigs.fa_assembly.RAST.CDS.466 and bin28_SPAdes_re-assembly_contigs.fa_assembly.RAST.CDS.466_mRNA

Subsystem: beta-Alanine metabolism